Gut microbiome atlas model msp_0501: Riboflavin metabolism
Organism: Megasphaera elsdenii (metagenomic species pangenome msp_0501)
11 reactions.
The model file names no subsystems; reactions are grouped by the subsystem or pathway that their identifiers have in BiGG, VMH, KEGG or MetaCyc, so a group may be only a fragment of its pathway.

1. GTP 7,8-8,9-dihydrolase (pyrophosphate-forming), EC 3.5.4.25
   3 H2O + GTP => PPi + Formate + H+ + 2,5-Diamino-6-(5'-phosphoribosylamino)-4-pyrimidineone  (cytosol)

2. 2,5-Diamino-6-hydroxy-4-(5-phosphoribosylamino)-pyrimidine, EC 3.5.4.26
   H2O + H+ + 2,5-Diamino-6-(5'-phosphoribosylamino)-4-pyrimidineone => NH3 + 5-Amino-6--5-phosphoribosylaminouracil  (cytosol)

3. 5-amino-6-(5-phosphoribitylamino)uracil:NADP+ 1'-oxidoreductase, EC 1.1.1.193
   NADPH + H+ + 5-Amino-6--5-phosphoribosylaminouracil => NADP + 5-Amino-6--5-phosphoribitylaminouracil  (cytosol)

4. pyrimidine phosphatase, EC 3.1.3.-
   H2O + 5-Amino-6--5-phosphoribitylaminouracil => Phosphate + H+ + 4--1-D-Ribitylamino-5-aminouracil  (cytosol)

5. 6,7-Dimethyl-8-(1-D-ribityl)lumazine:6,7-dimethyl-8-(1-D-ribityl), EC 2.5.1.9
   4--1-D-Ribitylamino-5-aminouracil + 3-4-dihydroxy-2-butanone4-phosphate <=> 2 H2O + Phosphate + H+ + 6-7-Dimethyl-8--1-D-ribityllumazine  (cytosol)

6. 6,7-Dimethyl-8-(1-D-ribityl)lumazine:6,7-dimethyl-8-(1-D-ribityl), EC 2.5.1.9
   2 6-7-Dimethyl-8--1-D-ribityllumazine => Riboflavin + 4--1-D-Ribitylamino-5-aminouracil  (cytosol)

7. ATP:riboflavin 5'-phosphotransferase, EC 2.7.1.26
   ATP + Riboflavin => ADP + FMN  (cytosol)

8. FAD nucleotidohydrolase, EC 3.6.1.9, 3.6.1.18
   AMP + FMN => H2O + FAD  (cytosol)

9. ATP:FMN adenylyltransferase, EC 2.7.7.2
   ATP + FMN => PPi + FAD  (cytosol)

10. Riboflavin-5-phosphate phosphohydrolase (acid optimum), EC 3.1.3.2
   H2O + FMN => Phosphate + H+ + Riboflavin  (cytosol)

11. 3,4-Dihydroxy-2-butanone 4-phosphate synthase, EC 4.1.99.12
   D-Ribulose5-phosphate => Formate + H+ + 3-4-dihydroxy-2-butanone4-phosphate  (cytosol)